Methane metabolism in Lactiplantibacillus plantarum
Subsystem of Lactobacillus plantarum strain CIF17AN8 (Tjmoutinho/Lactobacillus), a genome-scale metabolic model of Lactiplantibacillus plantarum. It holds 3 reactions and 5 genes.
The model file names no subsystems; reactions are grouped by the subsystem or pathway that their identifiers have in BiGG, VMH, KEGG or MetaCyc, so a group may be only a fragment of its pathway.

reaction | equation | compartment | EC | gene rule | PMID
rxn00545_c: ATP:D-fructose-6-phosphate 1-phosphotransferase | ATP + D-fructose-6-phosphate <=> ADP + H+ + D-fructose-1,6-bisphosphate | cytosol | 2.7.1.11 | 1590_._347_._peg_._476 or (1590_._347_._peg_._1737 or 1590_._347_._peg_._287) | -
rxn00549_c: D-Fructose-1,6-bisphosphate 1-phosphohydrolase | H2O + D-fructose-1,6-bisphosphate => Phosphate + D-fructose-6-phosphate | cytosol | 3.1.3.11 | 1590_._347_._peg_._2170 | -
rxn00786_c: D-fructose-1,6-bisphosphate D-glyceraldehyde-3-phosphate-lyase (glycerone-phosphate-forming) | D-fructose-1,6-bisphosphate <=> Glycerone-phosphate + Glyceraldehyde3-phosphate | cytosol | 4.1.2.13 | 1590_._347_._peg_._650 | -